Unassigned in Escherichia coli O157 H7 str TW14359
Subsystem of AGORA2 Escherichia coli O157 H7 str TW14359, a genome-scale metabolic model of Escherichia coli O157 H7 str TW14359, version 2.01. It holds 5 reactions and 3 genes.

- ATP + H+ + Propionate => Propinol adenylate + Diphosphate in the cytosol. Propanoate:CoA ligase (AMP-forming) irreversible, encoded by ECSP_RS26840.
- Propinol adenylate + CoA <=> AMP + H+ + Propanoyl-CoA in the cytosol. Propinol Adenylate:Coa Ligase (AMP-Forming) Ec:6.2.1.17 Ec:6.2.1.1, encoded by ECSP_RS26840.
- ATP + D-glycerate => 3-Phospho-D-glycerate + ADP + H+ in the cytosol. ATP:(R)-Glycerate 3-Phosphotransferase Ec:2.7.1.31, encoded by ECSP_RS02965.
- Isocitrate + NADP+ <=> oxalatosuccinate(3-) + H+ + NADPH in the cytosol. Isocitrate:NADP+ Oxidoreductase (Decarboxylating) Ec:1.1.1.42, encoded by ECSP_RS07820.
- oxalatosuccinate(3-) + H+ => 2-Oxoglutarate + CO2 in the cytosol. Oxalosuccinate:NADP+ Oxidoreductase (Decarboxylating) Ec:1.1.1.42, encoded by ECSP_RS07820.